carve_Btheta (inestm28/BioinformaticsDissertation2022): Fructose and mannose metabolism
Organism: an organism or community that the file does not name
8 reactions and 8 genes.
The model file names no subsystems; reactions are grouped by the subsystem or pathway that their identifiers have in BiGG, VMH, KEGG or MetaCyc, so a group may be only a fragment of its pathway.

- ATP + D-Galactose → ADP + D-Galactose 6-phosphate + H+ in the cytosol. A6PAG, encoded by WP_008766590.1.
- ATP + Beta D-Galactose → ADP + D-Galactose 6-phosphate + H+ in the cytosol. A6PAG2, encoded by WP_008766590.1.
- CTP + D-Fructose 6-phosphate → CDP + D-Fructose 1,6-bisphosphate + H+ in the cytosol. CD6P, encoded by WP_008761048.1.
- D-Fructose 1-phosphate ⇌ Dihydroxyacetone phosphate + D-Glyceraldehyde in the cytosol. D Fructose 1 phosphate D glyceraldehyde 3 phosphate lyase (EC 4.1.2.13), encoded by WP_008763359.1.
- D-Fructose 6-phosphate + ITP → D-Fructose 1,6-bisphosphate + H+ + IDP in the cytosol. ID6P, encoded by WP_008761048.1.
- GTP + H+ + D-Mannose 1-phosphate → GDP-D-mannose + Diphosphate in the cytosol. Mannose 1 phosphate guanylyltransferase (EC 2.7.7.13), encoded by WP_008767813.1 or WP_008767893.1 or WP_011107286.1 or WP_048692555.1.
- NAD+ + D-Sorbitol → D-Fructose + H+ + NADH in the cytosol. D sorbitol dehydrogenase  D fructose producing (EC 1.1.1.14, 1.1.1.15), encoded by WP_225026697.1.
- D-Fructose 6-phosphate + UTP → D-Fructose 1,6-bisphosphate + H+ + UDP in the cytosol. UTP:D-fructose-6-phosphate 1-phosphotransferase EC:2.7.1.11, encoded by WP_008761048.1.